One subsystem of Path2Models BMID000000142052, a genome-scale metabolic model of Oscillatoria acuminata PCC 6304: 1 reaction and 1 gene.
The model assigns no subsystems; reactions are grouped by the KEGG pathway of their KEGG reaction, so a group may be only a fragment of its pathway. Arrows are two-way because the pipeline did not curate directions.

reaction | equation | compartment | EC | gene rule | PMID
acetaldehyde:NAD+ oxidoreductase (CoA-acetylating) | H(+) + NADH(2-) + acetyl-CoA(4-) ⇌ CoA + acetaldehyde + NAD(+) | intracellular | 1.2.1.10 | Oscil6304_2900 | -

Subsystem: Xylene degradation